Vancomycin resistance - Lactobacillus johnsonii FI9785
KEGG pathway ljf01502
Organism: Lactobacillus johnsonii FI9785 (Prokaryotes > Bacteria > Bacilli > Lactobacillus)
Projected from a reference pathway through KEGG orthologs, so not all of it need apply to this organism.
Class: Human Diseases > Drug resistance: antimicrobial

Genes
- ddlA (FI9785_175): D-alanine-D-alanine ligase A [K01921; EC 6.3.2.4]
- alr (FI9785_335): alr [K01775; EC 5.1.1.1]
- murF (FI9785_332): UDP-N-acetylmuramoyl-tripeptide--D-alanyl-D-alanine ligase [K01929; EC 6.3.2.10]
- mraY (FI9785_1235): phospho-N-acetylmuramoyl-pentapeptide-transferase [K01000; EC 2.7.8.13]
- murG (FI9785_1233): UDP-N-acetylglucosamine--N-acetylmuramyl-(pentapeptide) pyrophosphoryl-undecaprenol N-acetylglucosamine transferase [K02563; EC 2.4.1.227]
